Fatty Acid Degradation in Meiothermus taiwanensis
Subsystem of 172827.0 (lanl/friendlyNets), a genome-scale metabolic model of Meiothermus taiwanensis. It holds 11 reactions and 14 genes.
The model file names no subsystems; reactions are grouped by the subsystem or pathway that their identifiers have in BiGG, VMH, KEGG or MetaCyc, so a group may be only a fragment of its pathway.

reaction | equation | compartment | EC | gene rule | PMID
rxn02679_c0: Octanoyl-CoA:oxygen 2-oxidoreductase | FAD + Octanoyl-CoA + H+ <-> FADH2 + (2E)-Octenoyl-CoA | cytosol | 1.3.3.6, 1.3.99.-, 1.3.99.13 | WP_027887781.1 or WP_027887500.1 or WP_027888492.1 or WP_027887948.1 or WP_190285853.1 | -
rxn01451_c0: (S)-3-Hydroxybutanoyl-CoA:NAD+ oxidoreductase | NAD + (S)-3-Hydroxybutyryl-CoA <-> NADH + H+ + Acetoacetyl-CoA | cytosol | 1.1.1.211, 1.1.1.35 | WP_063843433.1 or WP_245392540.1 or WP_245392534.1 or WP_027887057.1 or WP_027888776.1 | -
rxn00178_c0: Acetyl-CoA:acetyl-CoA C-acetyltransferase | 2 Acetyl-CoA <-> CoA + Acetoacetyl-CoA | cytosol | 2.3.1.9 | WP_027888949.1 or WP_027887864.1 or WP_027888949.1 or WP_027887864.1 | -
rxn02720_c0: Lauroyl-CoA:(acceptor) 2,3-oxidoreductase | Lauroyl-CoA + FAD + H+ <-> (2E)-Dodecenoyl-CoA + FADH2 | cytosol | 1.3.3.6, 1.3.99.-, 1.3.99.13 | WP_027887781.1 or WP_027887500.1 or WP_027888492.1 or WP_027887948.1 or WP_190285853.1 | -
rxn03253_c0: Decanoyl-CoA:(acceptor) 2,3-oxidoreductase | Decanoyl-CoA + FAD + H+ <-> FADH2 + (2E)-Decenoyl-CoA | cytosol | 1.3.3.6, 1.3.99.-, 1.3.99.13 | WP_027887781.1 or WP_027887500.1 or WP_027888492.1 or WP_027887948.1 or WP_190285853.1 | -
rxn01802_c0: Glutaryl-CoA:(acceptor) 2,3-oxidoreductase (decarboxylating) | Glutaryl-CoA + FAD + H+ -> CO2 + Crotonyl-CoA + FADH2 | cytosol | 1.3.99.7 | WP_027887948.1 or WP_190285853.1 or WP_027886406.1 | -
rxn00872_c0: Butanoyl-CoA:oxygen 2-oxidoreductase | Crotonyl-CoA + FADH2 -> Butyryl-CoA + FAD + H+ | cytosol | 1.3.3.6, 1.3.8.1, 1.3.99.- | WP_027887781.1 or WP_027887500.1 or WP_027888492.1 or WP_027887948.1 or WP_190285853.1 | -
rxn02167_c0: (S)-3-Hydroxybutanoyl-CoA hydro-lyase | (S)-3-Hydroxybutyryl-CoA <-> H2O + Crotonyl-CoA | cytosol | 4.2.1.-, 4.2.1.17, 4.2.1.55 | WP_081698374.1 or WP_027887057.1 or WP_027888776.1 | -
rxn02803_c0: Tetradecanoyl-CoA:(acceptor) 2,3-oxidoreductase | FAD + H+ + Myristoyl-CoA <-> (2E)-Tetradecenoyl-CoA + FADH2 | cytosol | 1.3.3.6, 1.3.99.-, 1.3.99.13 | WP_027887948.1 or WP_190285853.1 | -
rxn00946_c0: Palmitoyl-CoA:oxygen 2-oxidoreductase | FAD + H+ + Palmitoyl-CoA <-> FADH2 + (2E)-Hexadecenoyl-CoA | cytosol | 1.3.3.6, 1.3.8.9, 1.3.99.- | WP_027887781.1 or WP_027887500.1 or WP_027888492.1 or WP_027887948.1 or WP_190285853.1 | -
rxn03251_c0: Hexanoyl-CoA:(acceptor) 2,3-oxidoreductase | FAD + H+ + Hexanoyl-CoA <-> (2E)-Hexenoyl-CoA + FADH2 | cytosol | 1.3.3.6, 1.3.8.1, 1.3.99.- | WP_027887781.1 or WP_027887500.1 or WP_027888492.1 or WP_027887948.1 or WP_190285853.1 | -